Taurine and hypotaurine metabolism in Faecalibacterium prausnitzii 8 (metagenomic species pangenome msp_0345)
Subsystem of Gut microbiome atlas model msp_0345, a genome-scale metabolic model of Faecalibacterium prausnitzii 8 (metagenomic species pangenome msp_0345). It holds 3 reactions.
The model file names no subsystems; reactions are grouped by the subsystem or pathway that their identifiers have in BiGG, VMH, KEGG or MetaCyc, so a group may be only a fragment of its pathway.

- Phosphate + Acetyl-CoA + H+ <-> CoA + Acetylphosphate in the cytosol. Acetyl-CoA:orthophosphate acetyltransferase (EC 2.3.1.8), no gene assigned.
- ADP + Acetylphosphate -> ATP + Acetate + H+ in the cytosol. ATP:acetate phosphotransferase (EC 2.7.2.1, 2.7.2.15), no gene assigned.
- H2O + NAD + 3-Sulfinoalanine -> NADH + H+ + L-Cysteate in the cytosol. rxn01758, no gene assigned.